One subsystem of AGORA2 Staphylococcus aureus subsp aureus ATCC 51811, a genome-scale metabolic model of Staphylococcus aureus subsp aureus ATCC 51811, version 2.01: 3 reactions and 1 gene.

reaction | equation | compartment | EC | gene rule | PMID
salicylate,NADH:oxygen oxidoreductase | 4-Hydroxymethylsalicylate + 2 H+ + NADH + O2 -> 4-Hydroxymethylcatechol + CO2 + H2O + NAD+ | cytosol | 1.14.13.1 | HMPREF0782_RS14545 | -
salicylate,NADH:oxygen oxidoreductase | 2 H+ + m-Cresotic acid + NADH + O2 -> 4-Methylcatechol + CO2 + H2O + NAD+ | cytosol | 1.14.13.1 | HMPREF0782_RS14545 | -
salicylate,NADH:oxygen oxidoreductase | 3-Methylsalicylate + 2 H+ + NADH + O2 -> 3-Methylcatechol + CO2 + H2O + NAD+ | cytosol | 1.14.13.1 | HMPREF0782_RS14545 | -

Subsystem: Naphthalene degradation